Sulfur metabolism in Megamonas funiformis == rupellensis (metagenomic species pangenome msp_0134)
Subsystem of Gut microbiome atlas model msp_0134, a genome-scale metabolic model of Megamonas funiformis == rupellensis (metagenomic species pangenome msp_0134). It holds 6 reactions.
The model file names no subsystems; reactions are grouped by the subsystem or pathway that their identifiers have in BiGG, VMH, KEGG or MetaCyc, so a group may be only a fragment of its pathway.

- H2O + 3-phosphoadenylylsulfate => Phosphate + H+ + APS in the cytosol. 3'-Phospho-5'-adenylyl sulfate 3'(2')-phosphohydrolase (EC 3.1.3.7), no gene assigned.
- APS + FADH2 => FAD + AMP + Sulfite in the cytosol. AMP,sulfite:(FAD) oxidoreductase (EC 1.8.99.2), no gene assigned.
- 3 NADPH + 4 H+ + Sulfite => 3 H2O + 3 NADP + H2S in the cytosol. hydrogen-sulfide:NADP+ oxidoreductase (EC 1.8.1.2, 1.8.2.2), no gene assigned.
- 6 H+ + Sulfite + 6 Reducedferredoxin => 3 H2O + H2S + 6 Oxidizedferredoxin in the cytosol. Hydrogen-sulfide:ferredoxin oxidoreductase (EC 1.8.7.1), no gene assigned.
- H2O + O2 + S => H+ + Sulfite in the cytosol. Sulfur:oxygen oxidoreductase (EC 1.13.11.18), no gene assigned.
- 3-phosphoadenylylsulfate + trdrd => Adenosine 3-5-bisphosphate + Sulfite + trdox in the cytosol. adenosine 3',5'-bisphosphate,sulfite:oxidized-thioredoxin oxidoreductase (EC 1.8.4.8), no gene assigned.